Terpenoid backbone biosynthesis in an organism or community that the file does not name
Subsystem of Result_N_pharaonis_iOG654 (ankueken/SCC), a genome-scale metabolic model of an organism or community that the file does not name. It holds 7 reactions.
The model file names no subsystems; reactions are grouped by the subsystem or pathway that their identifiers have in BiGG, VMH, KEGG or MetaCyc, so a group may be only a fragment of its pathway.

1. (R)-Mevalonate:NADP+ oxidoreductase (CoA acylating) (R02082)
   2 NADPH + (S)-3-Hydroxy-3-methylglutaryl-CoA + 2 H+ → CoA + (R)-Mevalonate + 2 NADP+

2. ATP:(R)-mevalonate 5-phosphotransferase (R02245)
   (R)-Mevalonate + ATP → ADP + (R)-5-Phosphomevalonate + H+

3. Isopentenyl-diphosphate delta3-delta2-isomerase (R01123)
   Isopentenyl diphosphate ⇌ Dimethylallyl diphosphate

4. Dimethylallyl-diphosphate:isopentenyl-diphosphate (R01658)
   Dimethylallyl diphosphate + Isopentenyl diphosphate → Pyrophosphate + Geranyl diphosphate + H+

5. Geranyl-diphosphate:isopentenyl-diphosphate geranyltrans-transferase (R02003)
   Isopentenyl diphosphate + Geranyl diphosphate → Pyrophosphate + trans,trans-Farnesyl diphosphate + H+

6. trans,trans-Farnesyl-diphosphate:isopentenyl-diphosphate (R02061)
   Isopentenyl diphosphate + trans,trans-Farnesyl diphosphate → Pyrophosphate + Geranylgeranyl diphosphate + H+

7. - (R02063)
   3 NADPH + Geranylgeranyl diphosphate + 3 H+ ⇌ 3 NADP+ + Phytyl diphosphate